One subsystem of 47678.1147 (emmamglass/PATHGENN), a genome-scale metabolic model of Bacteroides caccae: 6 reactions and 9 genes.
The model file names no subsystems; reactions are grouped by the subsystem or pathway that their identifiers have in BiGG, VMH, KEGG or MetaCyc, so a group may be only a fragment of its pathway.
The model names genes by KEGG entries, such as pgi:PG_0425. These are probably homologs, not this organism's own genes.

1. S-FORMYLGLUTATHIONE-HYDROLASE-RXN, EC 3.1.2.12
   S-Formylglutathione + H2O ⇌ GSH + Formate + H+  (cytosol)
   Genes: pgi:PG_0425

2. Formate dehydrogenase (NADP+), EC 1.17.1.10, 1.2.1.43
   NADP + Formate → NADPH + CO2  (cytosol)
   Genes: daf:Desaf_1699

3. 5,10-methylenetetrahydromethanopterin:glycine hydroxymethyltransferase, EC 2.1.2.-, 2.1.2.1
   H4MPT + L-Serine ⇌ 5,10-Methylenetetrahydromethanopterin + H2O + Glycine  (cytosol)
   Genes: aji:C0Z10_10315 or bcac:CGC64_12700

4. Fructose-Bisphosphate Aldolase, Putative, EC 4.1.2.13
   Glycerone-phosphate + Glyceraldehyde3-phosphate ⇌ D-fructose-1,6-bisphosphate  (cytosol)
   Genes: bcac:CGC64_16680 or bcac:CGC64_16405

5. Fructose-1,6-Bisphosphatase, Putative / D-Fructose-1,6-Bisphosphate 1-Phosphohydrolase, Putative / Fbpase, Putative, EC 3.1.3.11
   D-fructose-1,6-bisphosphate + H2O ⇌ Phosphate + D-fructose-6-phosphate  (cytosol)
   Genes: bcac:CGC64_11290

6. Phosphofructokinase, EC 2.7.1.11
   ATP + D-fructose-6-phosphate ⇌ ADP + H+ + D-fructose-1,6-bisphosphate  (cytosol)
   Genes: bcac:CGC64_04325 or bcac:CGC64_18180

Genes: pgi:PG_0425, bcac:CGC64_11290, aji:C0Z10_10315, bcac:CGC64_12700, bcac:CGC64_16680, bcac:CGC64_16405, bcac:CGC64_04325, bcac:CGC64_18180, daf:Desaf_1699

Subsystem: Methane metabolism